Folate Metabolism in an organism or community that the file does not name
Subsystem of SRR9275250.asm1 (Gibbons-Lab/2021_microbiome_course_data), a genome-scale metabolic model of an organism or community that the file does not name. It holds 12 reactions and 12 genes.
The model file names no subsystems; reactions are grouped by the subsystem or pathway that their identifiers have in BiGG, VMH, KEGG or MetaCyc, so a group may be only a fragment of its pathway.

1. Folate reductase (FOLR2), EC 1.5.1.3
   Folate + Nicotinamide adenine dinucleotide phosphate - reduced + H+ → 7,8-Dihydrofolate + Nicotinamide adenine dinucleotide phosphate  (cytosol)
   Genes: k141_28_117
   Rhea 31103, 31104; KEGG R02236; MetaNetX MNXR97400

2. 5 formethyltetrahydrofolate cyclo ligase (FTHFCL), EC 6.3.3.2
   5-Formyltetrahydrofolate + ATP → ADP + 5,10-Methenyltetrahydrofolate + Phosphate  (cytosol)
   Genes: k141_28_225
   Rhea 10488, 10489; KEGG R02301; MetaNetX MNXR99668

3. Methenyltetrahydrofolate cyclohydrolase (MTHFC), EC 1.5.1.15, 3.5.4.9
   H2O + 5,10-Methenyltetrahydrofolate ⇌ 10-Formyltetrahydrofolate + H+  (cytosol)
   Genes: k141_30_226 or k141_31_38
   Rhea 23700, 23701; KEGG R01655; MetaNetX MNXR101748

4. Methenyltetrahydrofolate cyclohydrolase (MTHFC_1), EC 1.5.1.15, 3.5.4.9
   H2O + 5,10-Methenyltetrahydrofolate → 10-Formyltetrahydrofolate + H+  (cytosol)
   Genes: k141_30_226
   Rhea 23700, 23701; KEGG R01655; MetaNetX MNXR101748

5. Methylenetetrahydrofolate dehydrogenase (NADP) (MTHFD), EC 1.5.1.5
   5,10-Methylenetetrahydrofolate + Nicotinamide adenine dinucleotide phosphate ⇌ 5,10-Methenyltetrahydrofolate + Nicotinamide adenine dinucleotide phosphate - reduced  (cytosol)
   Genes: k141_30_226 or k141_31_38
   Rhea 22812, 22813; KEGG R01220; MetaNetX MNXR101749

6. Formate-tetrahydrofolate ligase (FTHFLi), EC 6.3.4.3
   ATP + Formate + 5,6,7,8-Tetrahydrofolate → 10-Formyltetrahydrofolate + ADP + Phosphate  (cytosol)
   Genes: k141_30_226 or k141_31_38
   Rhea 20221, 20222; KEGG R00943; MetaNetX MNXR99672

7. Glycolaldehyde dehydrogenase (GCALDD), EC 1.2.1.21
   Glycolaldehyde + H2O + Nicotinamide adenine dinucleotide → Glycolate + 2 H+ + Nicotinamide adenine dinucleotide - reduced  (cytosol)
   Genes: k141_28_18
   Rhea 20001, 20002; KEGG R01333; MetaNetX MNXR100060

8. Glycine Cleavage System (GLYCL), EC 1.4.4.2, 1.8.1.4, 2.1.2.10
   Glycine + Nicotinamide adenine dinucleotide + 5,6,7,8-Tetrahydrofolate → CO2 + 5,10-Methylenetetrahydrofolate + Nicotinamide adenine dinucleotide - reduced + Ammonium  (cytosol)
   Genes: k141_30_176 or (k141_28_154 and k141_32_7) or (k141_30_176 and k141_32_7)
   Rhea 27758, 27759; KEGG R01221; MetaNetX MNXR100330

9. Methylenetetrahydrofolate dehydrogenase  NAD (MTHFD2i), EC 1.5.1.15
   5,10-Methylenetetrahydrofolate + Nicotinamide adenine dinucleotide → 5,10-Methenyltetrahydrofolate + Nicotinamide adenine dinucleotide - reduced  (cytosol)
   Genes: k141_30_226
   Rhea 22892, 22893; KEGG R01218; MetaNetX MNXR101750

10. 5 10 methylenetetrahydrofolatereductase  NADPH (MTHFR3), EC 1.5.1.20
   2 H+ + 5,10-Methylenetetrahydrofolate + Nicotinamide adenine dinucleotide phosphate - reduced → 5-Methyltetrahydrofolate + Nicotinamide adenine dinucleotide phosphate  (cytosol)
   Genes: k141_10_33
   Rhea 19817, 19818; KEGG R01224; MetaNetX MNXR101752

11. 2-amino-4-hydroxy-6-hydroxymethyldihydropteridine diphosphokinase (HPPK)
   2 Amino 4 hydroxy 6 hydroxymethyl 7 8 dihydropteridine + ATP → 2 Amino 4 hydroxy 6 hydroxymethyl 7 8 dihydropteridine diphosphate + AMP + H+  (cytosol)
   Genes: k141_28_82 or k141_28_83 or k141_28_84
   MetaNetX MNXR138523

12. Dihydropteroate synthase (FOLD3), EC 2.5.1.15
   2 Amino 4 hydroxy 6 hydroxymethyl 7 8 dihydropteridine diphosphate + 4-Aminobenzoate → Dihydropteroate + Diphosphate  (cytosol)
   Genes: k141_28_83
   MetaNetX MNXR143108